Flavonoid, isoflavonoid, and polyphenol metabolism in Bacillus mycoides AH603
Subsystem of AGORA2 Bacillus mycoides AH603, a genome-scale metabolic model of Bacillus mycoides AH603, version 2.01. It holds 34 reactions and 24 genes.

reaction | equation | compartment | EC | gene rule | PMID
S-Adenosyl-L-methionine:Anhalonidine O-methyltransferase | Anhalonidine + S-Adenosyl-L-methionine <-> S-Adenosyl-L-homocysteine + Anhalonine + H+ | cytosol | - | WP_002064272.1 or BCERE0026_RS05510 | -
S-adenosyl-L-methionine:aklanonate O-methyltransferase | Aklanonic acid + S-Adenosyl-L-methionine <-> S-Adenosyl-L-homocysteine + Aklanonic acid methyl ester | cytosol | - | BCERE0026_RS05510 or WP_002064272.1 | -
S-Adenosyl-L-methionine:zymosterol C-methyltransferase | S-Adenosyl-L-methionine + zymosterol <-> S-Adenosyl-L-homocysteine + Fecosterol + H+ | cytosol | - | BCERE0026_RS10150 or WP_002065184.1 | -
S-Adenosyl-L-methionine: Cycloartenol Methyltransferase | S-Adenosyl-L-methionine + Cycloartenol <-> 24-Methylenecycloartanol + S-Adenosyl-L-homocysteine + H+ | cytosol | - | BCERE0026_RS10150 or WP_002065184.1 | -
S-Adenosyl-L-methionine:D-cathine N-methyltransferase | S-Adenosyl-L-methionine + Cathine <-> S-Adenosyl-L-homocysteine + H+ + (+)-Pseudoephedrine | cytosol | - | BCERE0026_RS05510 or WP_002064272.1 | -
S-adenosyl-L-methionine:4-demethylpremithramycinone O-methyltransferase | 4-Demethylpremithramycinone + S-Adenosyl-L-methionine <-> S-Adenosyl-L-homocysteine + H+ + Premithramycinone | cytosol | - | BCERE0026_RS05510 or WP_002064272.1 | -
S-adenosyl-L-methionine:demethylspheroidene O-methyltransferase | S-Adenosyl-L-methionine + Hydroxyspirilloxanthin <-> S-Adenosyl-L-homocysteine + H+ + Spirilloxanthin | cytosol | - | WP_002064272.1 or BCERE0026_RS05510 | -
S-adenosyl-L-methionine:demethylspheroidene O-methyltransferase | 3,4-Dehydrorhodopin + S-Adenosyl-L-methionine <-> S-Adenosyl-L-homocysteine + Anhydrorhodovibrin + H+ | cytosol | - | BCERE0026_RS05510 or WP_002064272.1 | -
S-adenosyl-L-methionine:demethylspheroidene O-methyltransferase | S-Adenosyl-L-methionine + Demethylspheroidene <-> S-Adenosyl-L-homocysteine + H+ + Spheroidene | cytosol | - | WP_002064272.1 or BCERE0026_RS05510 | -
S-adenosyl-L-methionine:demethylspheroidene O-methyltransferase | 3,4-Dihydrorhodovibrin + S-Adenosyl-L-methionine <-> S-Adenosyl-L-homocysteine + H+ + 3,4,3,4-Tetrahydrospirilloxanthin | cytosol | - | BCERE0026_RS05510 or WP_002064272.1 | -
S-adenosyl-L-methionine:demethylspheroidene O-methyltransferase | S-Adenosyl-L-methionine + Rhodopin <-> 3,4-Dihydroanhydrorhodovibrin + S-Adenosyl-L-homocysteine + H+ | cytosol | - | BCERE0026_RS05510 or WP_002064272.1 | -
S-Adenosyl-L-methionine: Floramultine O-methyltransferase | S-Adenosyl-L-methionine + Floramultine <-> S-Adenosyl-L-homocysteine + H+ + Kreysigine | cytosol | - | WP_002064272.1 or BCERE0026_RS05510 | -
S-Adenosyl-L-methionine: 2-Hexaprenyl-6-methoxy-1,4-benzoquinone methyltransferase | 2-Hexaprenyl-6-methoxy-1,4-benzoquinone + S-Adenosyl-L-methionine <-> 2-Hexaprenyl-3-methyl-6-methoxy-1,4-benzoquinone + S-Adenosyl-L-homocysteine + H+ | cytosol | - | BCERE0026_RS05510 or WP_002064272.1 | -
S-Adenosyl-L-methionine: 2-Hexaprenyl-6-hydroxyphenol methyltransferase | 2-Hexaprenyl-6-hydroxyphenol + S-Adenosyl-L-methionine <-> 2-Hexaprenyl-6-methoxyphenol + S-Adenosyl-L-homocysteine + H+ | cytosol | - | BCERE0026_RS05510 or WP_002064272.1 | -
S-Adenosyl-L-methionine:Isoandrocymbine O-methyltransferase | S-Adenosyl-L-methionine + Isoandrocymbine <-> S-Adenosyl-L-homocysteine + H+ + O-Methylandrocymbine | cytosol | - | BCERE0026_RS05510 or WP_002064272.1 | -
S-adenosyl-L-methionine:juvenile hormone III acid O-methyltransferase | S-Adenosyl-L-methionine + Juvenile hormone III acid <-> S-Adenosyl-L-homocysteine + Juvenile hormone III | cytosol | - | WP_002064272.1 or BCERE0026_RS05510 | -
S-adenosyl-L-methionine:2-methyl-6-phytyl-1,4-benzoquinol C3-methyltransferase | 2-Methyl-6-phytylquinol + S-Adenosyl-L-methionine <-> 2,3-Dimethyl-5-phytylquinol + S-Adenosyl-L-homocysteine + H+ | cytosol | - | WP_002064272.1 or BCERE0026_RS05510 | -
S-adenosyl-L-methionine:16-methoxy-2,3-dihydro-3-hydroxytabersonine N-methyltransferase | 16-Methoxy-2,3-dihydro-3-hydroxytabersonine + S-Adenosyl-L-methionine <-> S-Adenosyl-L-homocysteine + Deacetoxyvindoline + H+ | cytosol | - | WP_002064539.1 or BCERE0026_RS07105 | -
S-Adenosyl-L-methionine:norephedrine N-methyltransferase | S-Adenosyl-L-methionine + Norephedrine <-> S-Adenosyl-L-homocysteine + Ephedrine + H+ | cytosol | - | BCERE0026_RS05510 or WP_002064272.1 | -
S-adenosyl-L-methionine:nogalonic-acid O-methyltransferase | S-Adenosyl-L-methionine + Nogalonic acid <-> S-Adenosyl-L-homocysteine + Nogalonic acid methyl ester | cytosol | - | BCERE0026_RS05510 or WP_002064272.1 | -
Deoxylimonate A-ring-lactonohydrolase | Deoxylimonate + H2O <-> Deoxylimononic acid D-ring-lactone + H+ | cytosol | - | BCERE0026_RS08425 | -
hydroxycinnamoyl-CoA:anthocyanidin 3,5-diglucoside 5-O-glucoside-6-O-hydroxycinnamoyltransferase | Caffeoyl-CoA + Pelargonidin 3,5-di-beta-D-glucoside <-> CoA + H+ + Pelargonidin 3-glucoside 5-caffeoylglucoside | cytosol | - | BCERE0026_RS00195 | -
hydroxycinnamoyl-CoA:anthocyanidin 3,5-diglucoside 5-O-glucoside-6-O-hydroxycinnamoyltransferase | Caffeoyl-CoA + Delphinidin 3,5-diglucoside <-> CoA + Delphinidin 3-glucoside 5-caffoyl-glucoside + H+ | cytosol | - | BCERE0026_RS00195 | -
hydroxycinnamoyl-CoA:anthocyanidin 3,5-diglucoside 5-O-glucoside-6-O-hydroxycinnamoyltransferase | 4-coumaroyl-CoA(4-) + Pelargonidin 3,5-di-beta-D-glucoside <-> Pelargonidin 3-O-beta-D-glucoside 5-O-(6-coumaroyl-beta-D-glucoside) + CoA | cytosol | - | BCERE0026_RS00195 | -
hydroxycinnamoyl-CoA:anthocyanidin 3,5-diglucoside 5-O-glucoside-6-O-hydroxycinnamoyltransferase | 4-coumaroyl-CoA(4-) + Delphinidin 3,5-diglucoside <-> Delphinidin 3-O-beta-D-glucoside 5-O-(6-coumaroyl-beta-D-glucoside) + CoA | cytosol | - | BCERE0026_RS00195 | -
hydroxycinnamoyl-CoA:anthocyanidin 3,5-diglucoside 5-O-glucoside-6-O-hydroxycinnamoyltransferase | Caffeoyl-CoA + Cyanin <-> Cyanidin 3-glucoside 5-caffeoylglucoside + CoA + H+ | cytosol | - | BCERE0026_RS00195 | -
hydroxycinnamoyl-CoA:anthocyanidin 3,5-diglucoside 5-O-glucoside-6-O-hydroxycinnamoyltransferase | 4-coumaroyl-CoA(4-) + Cyanin <-> Cyanidin 3-O-beta-D-glucoside 5-O-(6-coumaroyl-beta-D-glucoside) + CoA | cytosol | - | BCERE0026_RS00195 | -
Kievitone-hydrate hydro-lyase | Kievitone hydrate <-> H2O + Kievitone | cytosol | - | BCERE0026_RS16645 | -
4-Methylumbelliferyl-acetate acylhydrolase | 4-Methylumbelliferyl acetate + H2O <-> Acetate + H+ + Hymecromone | cytosol | - | WP_002068981.1 | -
(R)-mandelate:NAD+ 2-oxidoreductase | NAD+ + (R)-Mandelate <-> Benzoylformate + H+ + NADH | cytosol | - | BCERE0026_RS10995 or BCERE0026_RS17710 or WP_033706770.1 or WP_002066806.1 | -
(R)-(+)-Citronellal:NAD+ Oxidoreductase | H2O + NAD+ + (R)-(+)-Citronellal <-> Citronellate + 2 H+ + NADH | cytosol | - | BCERE0026_RS17710 or BCERE0026_RS10995 or WP_002066806.1 or WP_033706770.1 | -
(S)-(-)-Citronellal:NAD+ Oxidoreductase | H2O + NAD+ + (S)-3,7-Dimethyloct-6-enal <-> Citronellate + 2 H+ + NADH | cytosol | - | WP_033706770.1 or WP_002066806.1 or BCERE0026_RS10995 or BCERE0026_RS17710 | -
violaxanthin-neoxanthin isomerase (epoxide-opening) | Violaxanthin <-> Neoxanthin | cytosol | - | WP_002066909.1 or WP_002065036.1 or WP_002066534.1 or WP_002064691.1 or BCERE0026_RS17145 or WP_033706567.1 or WP_002068050.1 or WP_002165482.1 or BCERE0026_RS27240 or WP_033707106.1 | -
violaxanthin-neoxanthin isomerase (epoxide-opening) | 9-cis-Neoxanthin <-> 9-cis-Violaxanthin | cytosol | - | BCERE0026_RS27240 or WP_033707106.1 or WP_002165482.1 or BCERE0026_RS17145 or WP_002068050.1 or WP_033706567.1 or WP_002064691.1 or WP_002066534.1 or WP_002066909.1 or WP_002065036.1 | -